Pathway: Metabolic pathways - Martes martes (European pine marten) (part 3 of 6)
KEGG pathway mmaq01100
Organism: Martes martes (European pine marten)
Genes are placed on KEGG's reference pathway by orthology. The organism may not use every step.
Only part of this genome's gene assignments is listed here.

Further reactions:
* 1-Phosphatidyl-D-myo-inositol <=> (GlcNAc)1 (Ino-P)1. UDP-N-acetyl-D-glucosamine + 1-Phosphatidyl-D-myo-inositol <=> UDP + G00143 (R05916, EC 2.4.1.198). Catalysed by phosphatidylinositol N-acetylglucosaminyltransferase subunit A: PIGA (308337522); phosphatidylinositol N-acetylglucosaminyltransferase subunit H: PIGH (308346561); phosphatidylinositol N-acetylglucosaminyltransferase subunit C: PIGC (308355770); phosphatidylinositol N-acetylglucosaminyltransferase subunit Q: PIGQ (308359807).
* (GlcNAc)1 (Ino-P)1 <=> (GlcN)1 (Ino-P)1. G00143 + H2O <=> G00144 + Acetate (R05917, EC 3.5.1.89). Catalysed by N-acetylglucosaminylphosphatidylinositol deacetylase: PIGL (308356698).
* (GlcN)1 (Ino(acyl)-P)1 <=> (GlcN)1 (Ino(acyl)-P)1 (Man)1. Dolichyl phosphate D-mannose + G00145 <=> Dolichyl phosphate + G00146 (R05919, EC 2.4.1.-). Catalysed by GPI mannosyltransferase 1 subunit X: PIGX (308344252).
* (GlcN)1 (Ino(acyl)-P)1 (Man)1 <=> (GlcN)1 (Ino(acyl)-P)1 (Man)2. G00146 + Dolichyl phosphate D-mannose <=> G13128 + Dolichyl phosphate (R12350, EC 2.4.1.-). Catalysed by GPI mannosyltransferase 2: PIGV (308341077).
* (GlcN)1 (Ino(acyl)-P)1 (Man)2 <=> (GlcN)1 (Ino(acyl)-P)1 (Man)2 (EtN)1 (P)1. G13128 + Phosphatidylethanolamine <=> G00148 + 1,2-Diacyl-sn-glycerol (R12351, EC 2.7.-.-). Catalysed by GPI ethanolamine phosphate transferase 1: PIGN (308353978).
* (GlcN)1 (Ino(acyl)-P)1 (Man)2 (EtN)1 (P)1 <=> (GlcN)1 (Ino(acyl)-P)1 (Man)3 (EtN)1 (P)1. Dolichyl phosphate D-mannose + G00148 <=> Dolichyl phosphate + G00149 (R05922, EC 2.4.1.-). Catalysed by GPI mannosyltransferase 3: PIGB (308345492).
* (GlcN)1 (Ino(acyl)-P)1 (Man)3 (EtN)1 (P)1 <=> (GlcN)1 (Ino(acyl)-P)1 (Man)3 (EtN)2 (P)2. Phosphatidylethanolamine + G00149 <=> 1,2-Diacyl-sn-glycerol + G13044 (R08107, EC 2.7.-.-). Catalysed by GPI ethanolamine phosphate transferase 2/3 subunit F: LOC308339000 (308339000), PIGF (308349221).
* (GlcN)1 (Ino(acyl)-P)1 (Man)3 (EtN)2 (P)2 <=> (GlcN)1 (Ino(acyl)-P)1 (Man)3 (EtN)3 (P)3. Phosphatidylethanolamine + G13044 <=> 1,2-Diacyl-sn-glycerol + G13152 (R12702, EC 2.7.-.-). Catalysed by GPI ethanolamine phosphate transferase 2/3 subunit F: LOC308339000, PIGF.
* D-Xylulose <=> D-Xylulose 5-phosphate. ATP + D-Xylulose <=> ADP + D-Xylulose 5-phosphate (R01639, EC 2.7.1.17). Catalysed by xylulokinase: XYLB (308338649).
* L-Cystathionine <=> L-Homocysteine. L-Cystathionine + H2O <=> L-Homocysteine + Ammonia + Pyruvate (R01286, EC 4.4.1.13). Catalysed by kynurenine---oxoglutarate transaminase / cysteine-S-conjugate beta-lyase / glutamine---phenylpyruvate transaminase: KYAT3 (308342547), KYAT1 (308352808).
* Cob(II)yrinate a,c diamide <=> Adenosyl cobyrinate a,c diamide. 2 ATP + 2 Cob(II)yrinate a,c diamide + [Reduced NADPH---hemoprotein reductase] <=> 2 Triphosphate + 2 Adenosyl cobyrinate a,c diamide + [Oxidized NADPH---hemoprotein reductase] (R12184, EC 2.5.1.17). Catalysed by cob(I)alamin adenosyltransferase: MMAB (308354388).
* Heparan sulfate <=> (GlcA)2 (GlcN)1 (GlcNAc)1 (LIdoA)1 (S)4. Heparan sulfate + H2O <=> Heparan sulfate + G13034 (R07811, EC 3.2.1.166, 3.2.1.-). Catalysed by heparanase: HPSE (308337085); heparanase 2: HPSE2 (308355211).
* (GlcA)2 (GlcN)1 (GlcNAc)1 (LIdoA)1 (S)3 <=> (GlcA)2 (GlcN)1 (GlcNAc)1 (S)3. G13035 + H2O <=> G13036 + L-Iduronic acid (R07813, EC 3.2.1.76). Catalysed by L-iduronidase: IDUA (308338123).
* (GlcA)2 (GlcN)1 (GlcNAc)1 (S)2 <=> (GlcA)2 (GlcNAc)2 (S)2. Acetyl-CoA + G13037 <=> CoA + G13038 (R07815, EC 2.3.1.78). Catalysed by heparan-alpha-glucosaminide N-acetyltransferase: HGSNAT (308338131).
* (GlcA)1 (GlcNAc)1 (S)1 <=> (GlcA)1 (GlcNAc)1. G09660 + H2O <=> G02632 + Sulfate (R07819, EC 3.1.6.14). Catalysed by N-acetylglucosamine-6-sulfatase: GNS.
* 5-Carboxy-2-pentenoyl-CoA <=> (3S)-3-Hydroxyadipyl-CoA. 5-Carboxy-2-pentenoyl-CoA + H2O <=> (3S)-3-Hydroxyadipyl-CoA (R06942, EC 4.2.1.17). Catalysed by enoyl-CoA hydratase: ECHS1; enoyl-CoA hydratase / 3-hydroxyacyl-CoA dehydrogenase / 3,2-trans-enoyl-CoA isomerase: EHHADH; enoyl-CoA hydratase / long-chain 3-hydroxyacyl-CoA dehydrogenase: HADHA.
* (3S)-3-Hydroxyadipyl-CoA <=> 3-Oxoadipyl-CoA. (3S)-3-Hydroxyadipyl-CoA + NAD+ <=> 3-Oxoadipyl-CoA + NADH + H+ (R06941, EC 1.1.1.35). Catalysed by enoyl-CoA hydratase / 3-hydroxyacyl-CoA dehydrogenase / 3,2-trans-enoyl-CoA isomerase: EHHADH.
* L-Tryptophan <=> L-Formylkynurenine. L-Tryptophan + Oxygen <=> L-Formylkynurenine (R00678, EC 1.13.11.52). Catalysed by indoleamine 2,3-dioxygenase: IDO2 (308338687).
* Nicotinate D-ribonucleotide <=> Deamino-NAD+. ATP + Nicotinate D-ribonucleotide <=> Diphosphate + Deamino-NAD+ (R03005, EC 2.7.7.1, 2.7.7.18). Catalysed by nicotinamide mononucleotide adenylyltransferase: NMNAT3 (308342080), NMNAT1 (308342362), NMNAT2 (308356201).
* Deamino-NAD+ <=> NAD+. ATP + Deamino-NAD+ + L-Glutamine + H2O <=> AMP + Diphosphate + NAD+ + L-Glutamate (R00257, EC 6.3.5.1). Catalysed by NAD+ synthase (glutamine-hydrolysing): NADSYN1 (308351747).
* 3-Methoxy-4-hydroxy-5-polyprenylbenzoate <=> 2-Polyprenyl-6-methoxyphenol. 3-Methoxy-4-hydroxy-5-polyprenylbenzoate <=> 2-Polyprenyl-6-methoxyphenol + CO2 (R08772, EC 4.1.1.130). Catalysed by 4-hydroxy-3-methoxy-5-polyprenylbenzoate decarboxylase: COQ4 (308353588).
* 2-Polyprenyl-3-methyl-6-methoxy-1,4-benzoquinone <=> 2-Polyprenyl-3-methyl-5-hydroxy-6-methoxy-1,4-benzoquinone. 2-Polyprenyl-3-methyl-6-methoxy-1,4-benzoquinone + NADH + Oxygen <=> 2-Polyprenyl-3-methyl-5-hydroxy-6-methoxy-1,4-benzoquinone + NAD+ + H2O (R13408, EC 1.14.13.253). Catalysed by 3-demethoxyubiquinone 3-hydroxylase (NADH): COQ7 (308359493).
* ADP <=> dADP. dADP + Thioredoxin disulfide + H2O <=> Thioredoxin + ADP (R02017, EC 1.17.4.1). Catalysed by ribonucleoside-diphosphate reductase subunit M2: RRM2B (308341109), RRM2 (308348744).
* GDP <=> dGDP. dGDP + Thioredoxin disulfide + H2O <=> GDP + Thioredoxin (R02019, EC 1.17.4.1). Catalysed by ribonucleoside-diphosphate reductase subunit M2: RRM2B, RRM2.
* CDP <=> dCDP. dCDP + Thioredoxin disulfide + H2O <=> Thioredoxin + CDP (R02024, EC 1.17.4.1). Catalysed by ribonucleoside-diphosphate reductase subunit M2: RRM2B, RRM2.
* UDP <=> dUDP. dUDP + Thioredoxin disulfide + H2O <=> Thioredoxin + UDP (R02018, EC 1.17.4.1). Catalysed by ribonucleoside-diphosphate reductase subunit M2: RRM2B, RRM2.
* 4-Methyl-2-oxopentanoate + Thiamin diphosphate <=> 3-Methyl-1-hydroxybutyl-ThPP + CO2 (R07601, EC 1.2.4.4). Catalysed by 2-oxoisovalerate dehydrogenase E1 component subunit alpha: BCKDHA (308358062).
* 3-Methyl-1-hydroxybutyl-ThPP + Enzyme N6-(lipoyl)lysine <=> [Dihydrolipoyllysine-residue (2-methylpropanoyl)transferase] S-(3-methylbutanoyl)dihydrolipoyllysine + Thiamin diphosphate (R07602, EC 1.2.4.4). Catalysed by 2-oxoisovalerate dehydrogenase E1 component subunit alpha: BCKDHA.
* 3-Methylbutanoyl-CoA <=> 3-Methylcrotonyl-CoA. 3-Methylbutanoyl-CoA + FAD <=> 3-Methylcrotonyl-CoA + FADH2 (R04095, EC 1.3.8.7). Catalysed by acyl-CoA dehydrogenase: ACADM.
* 3-Methylglutaconyl-CoA <=> (S)-3-Hydroxy-3-methylglutaryl-CoA. (S)-3-Hydroxy-3-methylglutaryl-CoA <=> 3-Methylglutaconyl-CoA + H2O (R02085, EC 4.2.1.18). Catalysed by methylglutaconyl-CoA hydratase: AUH (308353063).
* Oxaloacetate <=> L-Aspartate. L-Aspartate + 2-Oxoglutarate <=> Oxaloacetate + L-Glutamate (R00355, EC 2.6.1.1). Catalysed by aspartate aminotransferase, mitochondrial: GOT2.
* L-Glutamate <=> N-Acetyl-L-glutamate. Acetyl-CoA + L-Glutamate <=> CoA + N-Acetyl-L-glutamate (R00259, EC 2.3.1.1). Catalysed by N-acetylglutamate synthase: NAGS (308356722).
* L-Citrulline + L-Aspartate <=> N-(L-Arginino)succinate. ATP + L-Citrulline + L-Aspartate <=> AMP + Diphosphate + N-(L-Arginino)succinate (R01954, EC 6.3.4.5). Catalysed by argininosuccinate synthase: ASS1 (308353495).
* (R)-4'-Phosphopantothenoyl-L-cysteine <=> Pantetheine 4'-phosphate. (R)-4'-Phosphopantothenoyl-L-cysteine <=> Pantetheine 4'-phosphate + CO2 (R03269, EC 4.1.1.36). Catalysed by phosphopantothenoylcysteine decarboxylase: PPCDC (308345489).
* Acetate <=> Acetyl-CoA. ATP + Acetate + CoA <=> AMP + Diphosphate + Acetyl-CoA (R00235, EC 6.2.1.1). Catalysed by acetyl-CoA synthetase: ACSS2 (308348632), ACSS1 (308348771).
* 2-Amino-3-carboxymuconate semialdehyde <=> 2-Aminomuconate semialdehyde. 2-Amino-3-carboxymuconate semialdehyde <=> 2-Aminomuconate semialdehyde + CO2 (R04323, EC 4.1.1.45). Catalysed by aminocarboxymuconate-semialdehyde decarboxylase: ACMSD (308340542).
* 2-Aminomuconate semialdehyde <=> 2-Aminomuconate. 2-Aminomuconate semialdehyde + NAD+ + H2O <=> 2-Aminomuconate + H+ + NADH (R03889, EC 1.2.1.32). Catalysed by aminomuconate-semialdehyde dehydrogenase: ALDH8A1 (308344626).
* IMP <=> Inosine. IMP + H2O <=> Inosine + Orthophosphate (R01126, EC 3.1.3.5). Catalysed by 5'-nucleotidase: NT5C1A, LOC308349172, NT5C2, NT5C, NT5M.
* AMP <=> Adenosine. AMP + H2O <=> Adenosine + Orthophosphate (R00183, EC 3.1.3.5). Catalysed by 5'-nucleotidase: NT5C1A, LOC308349172, NT5C2, NT5C, NT5M.
* Hypoxanthine <=> Xanthine. Hypoxanthine + NAD+ + H2O <=> Xanthine + NADH + H+ (R01768, EC 1.17.1.4). Catalysed by xanthine dehydrogenase/oxidase: XDH.
* Hypoxanthine <=> Xanthine. Hypoxanthine + Oxygen + H2O <=> Xanthine + Hydrogen peroxide (R01769, EC 1.17.3.2). Catalysed by xanthine dehydrogenase/oxidase: XDH.
* Androsterone <=> Androstan-3alpha,17beta-diol. Androstan-3alpha,17beta-diol + NAD+ <=> Androsterone + NADH + H+ (R13039, EC 1.1.1.-). Catalysed by hydroxysteroid 17beta dehydrogenase 11: HSD17B11 (308338158).
* 3-Ureidopropionate <=> beta-Alanine. 3-Ureidopropionate + H2O <=> beta-Alanine + CO2 + Ammonia (R00905, EC 3.5.1.6). Catalysed by beta-ureidopropionase: UPB1 (308354445).
* (R)-3-Ureidoisobutyrate <=> (R)-3-Amino-2-methylpropanoate. (R)-3-Ureidoisobutyrate + H2O <=> (R)-3-Amino-2-methylpropanoate + CO2 + Ammonia (R04666, EC 3.5.1.6). Catalysed by beta-ureidopropionase: UPB1.
* L-Glutamine <=> Carbamoyl phosphate. 2 ATP + L-Glutamine + HCO3- + H2O <=> 2 ADP + Orthophosphate + L-Glutamate + Carbamoyl phosphate (R00575, EC 6.3.5.5). Catalysed by carbamoyl-phosphate synthase / aspartate carbamoyltransferase / dihydroorotase: CAD (308348691).
* Carbamoyl phosphate <=> N-Carbamoyl-L-aspartate. Carbamoyl phosphate + L-Aspartate <=> Orthophosphate + N-Carbamoyl-L-aspartate (R01397, EC 2.1.3.2). Catalysed by carbamoyl-phosphate synthase / aspartate carbamoyltransferase / dihydroorotase: CAD.
* N-Carbamoyl-L-aspartate <=> (S)-Dihydroorotate. (S)-Dihydroorotate + H2O <=> N-Carbamoyl-L-aspartate (R01993, EC 3.5.2.3). Catalysed by carbamoyl-phosphate synthase / aspartate carbamoyltransferase / dihydroorotase: CAD.
* Urocanate <=> 4-Imidazolone-5-propanoate. 4-Imidazolone-5-propanoate <=> Urocanate + H2O (R02914, EC 4.2.1.49). Catalysed by urocanate hydratase: UROC1 (308339621).
* Allantoate <=> Urea. Allantoate + H2O <=> (S)-Ureidoglycolate + Urea (R02422, EC 3.5.3.4). Catalysed by allantoicase: ALLC (308349361).
* 6-Pyruvoyltetrahydropterin <=> Tetrahydrobiopterin. Tetrahydrobiopterin + 2 NADP+ <=> 6-Pyruvoyltetrahydropterin + 2 NADPH + 2 H+ (R08208, EC 1.1.1.153). Catalysed by sepiapterin reductase: SPR (308348858).
* UDP-N-acetyl-alpha-D-glucosamine <=> N-Acetyl-D-mannosamine. UDP-N-acetyl-alpha-D-glucosamine + H2O <=> N-Acetyl-D-mannosamine + UDP (R00414, EC 3.2.1.183). Catalysed by bifunctional UDP-N-acetylglucosamine 2-epimerase / N-acetylmannosamine kinase: GNE (308353719).
* N-Acetyl-D-mannosamine <=> N-Acetyl-D-mannosamine 6-phosphate. ATP + N-Acetyl-D-mannosamine <=> ADP + N-Acetyl-D-mannosamine 6-phosphate (R02705, EC 2.7.1.60). Catalysed by bifunctional UDP-N-acetylglucosamine 2-epimerase / N-acetylmannosamine kinase: GNE.
* N-Acetyl-alpha-D-glucosamine 1-phosphate <=> UDP-N-acetyl-alpha-D-glucosamine. UTP + N-Acetyl-alpha-D-glucosamine 1-phosphate <=> Diphosphate + UDP-N-acetyl-alpha-D-glucosamine (R00416, EC 2.7.7.23). Catalysed by UDP-N-acetylglucosamine/UDP-N-acetylgalactosamine diphosphorylase: UAP1L1 (308353805), UAP1 (308355508).
* (2R)-3-Sulfolactate <=> 3-Sulfopyruvate. (2R)-3-Sulfolactate + NAD+ <=> 3-Sulfopyruvate + NADH + H+ (R07136, EC 1.1.1.37). Catalysed by malate dehydrogenase: MDH1; malate dehydrogenase: MDH2.
* L-Aspartate <=> beta-Alanine. L-Aspartate <=> beta-Alanine + CO2 (R00489, EC 4.1.1.15). Catalysed by glutamate decarboxylase: GAD1 (308339721), GAD2 (308348184), LOC308354237 (308354237).
* Sphinganine <=> Dihydroceramide. Acyl-CoA + Sphinganine <=> CoA + Dihydroceramide (R06517, EC 2.3.1.297, 2.3.1.298). Catalysed by very-long-chain ceramide synthase / ultra-long-chain ceramide synthase: CERS3 (308346433).
* N-Acylsphingosine <=> Sphingosine. N-Acylsphingosine + H2O <=> Fatty acid + Sphingosine (R01494, EC 3.5.1.23). Catalysed by alkaline ceramidase: ACER2 (308353559), ACER1 (308354565); acid ceramidase: ASAH1 (308338897).
* (GalNAc)2 (GlcA)1 (LIdoA)1 (S)2 <=> (GalNAc)2 (GlcA)1 (S)2. G13042 + H2O <=> G12336 + L-Iduronic acid (R07822, EC 3.2.1.76). Catalysed by L-iduronidase: IDUA.
* Acetoacetate <=> (R)-3-Hydroxybutanoate. (R)-3-Hydroxybutanoate + NAD+ <=> Acetoacetate + NADH + H+ (R01361, EC 1.1.1.30). Catalysed by 3-hydroxybutyrate dehydrogenase: BDH1 (308350500).
* Precursor Z <=> Molybdopterin. Precursor Z + 2 Thiocarboxy-[sulfur-carrier protein] <=> Molybdopterin + 2 Sulfur-carrier protein (R09395, EC 2.8.1.12). Catalysed by molybdopterin synthase catalytic subunit: MOCS2 (308342955).
* Sarcosine <=> Glycine. Sarcosine + H2O + Oxygen <=> Glycine + Formaldehyde + Hydrogen peroxide (R00610, EC 1.5.3.1). Catalysed by sarcosine oxidase / L-pipecolate oxidase: PIPOX (308357653).
* 3-Aminopropanal <=> beta-Alanine. 3-Aminopropanal + NAD+ + H2O <=> beta-Alanine + NADH + H+ (R00904, EC 1.2.1.3). Catalysed by aldehyde dehydrogenase family 9 member A1: ALDH9A1 (308356263).
* Caffeine <=> 1,7-Dimethylxanthine. Caffeine + NADPH + Oxygen + H+ <=> 1,7-Dimethylxanthine + NADP+ + Formaldehyde + H2O (R07939, EC 1.14.14.1). Catalysed by cytochrome P450 family 1 subfamily A2: LOC308346257 (308346257).
* L-Glutamate + L-Cysteine <=> gamma-L-Glutamyl-L-cysteine. ATP + L-Glutamate + L-Cysteine <=> ADP + Orthophosphate + gamma-L-Glutamyl-L-cysteine (R00894, EC 6.3.2.2). Catalysed by glutamate---cysteine ligase catalytic subunit: GCLC (308344020).
* GDP-mannose <=> GDP-4-dehydro-6-deoxy-D-mannose. GDP-mannose <=> GDP-4-dehydro-6-deoxy-D-mannose + H2O (R00888, EC 4.2.1.47). Catalysed by GDPmannose 4,6-dehydratase: GMDS (308344086).
* N-Acetyl-alpha-D-galactosamine 1-phosphate <=> UDP-N-acetyl-D-galactosamine. UTP + N-Acetyl-alpha-D-galactosamine 1-phosphate <=> Diphosphate + UDP-N-acetyl-D-galactosamine (R10183, EC 2.7.7.83). Catalysed by UDP-N-acetylglucosamine/UDP-N-acetylgalactosamine diphosphorylase: UAP1L1, UAP1.
* Androstenedione <=> Testosterone. Testosterone + NAD+ <=> Androstenedione + NADH + H+ (R01836, EC 1.1.1.239). Catalysed by 17beta-estradiol 17-dehydrogenase / 3alpha(17beta)-hydroxysteroid dehydrogenase (NAD+): HSD17B2 (308358274).
* Testosterone <=> Dihydrotestosterone. Dihydrotestosterone + NADP+ <=> Testosterone + NADPH + H+ (R02497, EC 1.3.1.22). Catalysed by 3-oxo-5-alpha-steroid 4-dehydrogenase 2: SRD5A2 (308349782); 3-oxo-5-alpha-steroid 4-dehydrogenase 3 / polyprenol reductase: SRD5A3 (308338733).
* Cortisol <=> Cortisone. Cortisol + NADP+ <=> Cortisone + NADPH + H+ (R02836, EC 1.1.1.146). Catalysed by corticosteroid 11-beta-dehydrogenase isozyme 1: HSD11B1L (308350975), HSD11B1 (308355614).
* IMP <=> N6-(1,2-Dicarboxyethyl)-AMP. GTP + IMP + L-Aspartate <=> GDP + Orthophosphate + N6-(1,2-Dicarboxyethyl)-AMP (R01135, EC 6.3.4.4). Catalysed by adenylosuccinate synthase: ADSS1 (308345790), ADSS2 (308355694).
* Xanthosine 5'-phosphate <=> GMP. ATP + Xanthosine 5'-phosphate + Ammonia <=> AMP + Diphosphate + GMP (R01230, EC 6.3.5.2). Catalysed by GMP synthase (glutamine-hydrolysing): GMPS (308350242).
* Xanthosine 5'-phosphate <=> GMP. ATP + Xanthosine 5'-phosphate + L-Glutamine + H2O <=> AMP + Diphosphate + GMP + L-Glutamate (R01231, EC 6.3.5.2). Catalysed by GMP synthase (glutamine-hydrolysing): GMPS.
* UMP <=> UDP. ATP + UMP <=> ADP + UDP (R00158, EC 2.7.4.14). Catalysed by UMP-CMP kinase: CMPK1 (308341212).
* Glycerone <=> Glycerone phosphate. ATP + Glycerone <=> ADP + Glycerone phosphate (R01011, EC 2.7.1.29). Catalysed by triose/dihydroxyacetone kinase / FAD-AMP lyase (cyclizing): TKFC (308350207).
* L-Arginine <=> Agmatine. L-Arginine <=> Agmatine + CO2 (R00566, EC 4.1.1.19). Catalysed by arginine decarboxylase: AZIN2 (308341092).
* N4-Acetylaminobutanal <=> 4-Acetamidobutanoate. N4-Acetylaminobutanal + NAD+ + H2O <=> 4-Acetamidobutanoate + NADH + H+ (R05050, EC 1.2.1.3). Catalysed by aldehyde dehydrogenase family 9 member A1: ALDH9A1.
* (Xyl)1 (Ser)1 <=> (Gal)1 (Xyl)1 (Ser)1. UDP-D-galactose + G00154 <=> UDP + G00155 (R05926, EC 2.4.1.133). Catalysed by xylosylprotein 4-beta-galactosyltransferase: B4GALT7 (308342769).
* L-Noradrenaline <=> L-Adrenaline. S-Adenosyl-L-methionine + L-Noradrenaline <=> S-Adenosyl-L-homocysteine + L-Adrenaline (R02533, EC 2.1.1.28). Catalysed by phenylethanolamine N-methyltransferase: PNMT (308357598).
* O-Phospho-L-serine <=> L-Serine. O-Phospho-L-serine + H2O <=> L-Serine + Orthophosphate (R00582, EC 3.1.3.3). Catalysed by phosphoserine phosphatase: PSPH (308359684).
* Phenylpyruvate <=> L-Phenylalanine. L-Phenylalanine + 2-Oxoglutarate <=> Phenylpyruvate + L-Glutamate (R00694, EC 2.6.1.1, 2.6.1.5). Catalysed by tyrosine aminotransferase: TAT; aspartate aminotransferase, mitochondrial: GOT2.
* L-Glutamate <=> 4-Aminobutanoate. L-Glutamate <=> 4-Aminobutanoate + CO2 (R00261, EC 4.1.1.15). Catalysed by glutamate decarboxylase: GAD1, GAD2, LOC308354237.
* (Gal)2 (GlcA)1 (GlcNAc)1 (Xyl)1 (Ser)1 <=> (Gal)2 (GlcA)2 (GlcNAc)1 (Xyl)1 (Ser)1. UDP-D-glucuronate + G00162 <=> UDP + G00163 (R05935, EC 2.4.1.225). Catalysed by glucuronyl/N-acetylglucosaminyl transferase EXT2: EXT2 (308351842).
* Calcidiol <=> Calcitriol. Calcidiol + 2 Reduced adrenal ferredoxin + 2 H+ + Oxygen <=> Calcitriol + Oxidized adrenal ferredoxin + H2O (R03610, EC 1.14.15.18). Catalysed by calcidiol 1-monooxygenase (25-hydroxyvitamin D3 1alpha-hydroxylase): CYP27B1 (308348431).
* GD3 <=> GT3. CMP-N-acetylneuraminate + GD3 <=> CMP + GT3 (R05947, EC 2.4.3.8). Catalysed by alpha-N-acetyl-neuraminate alpha-2,8-sialyltransferase (sialyltransferase 8E): ST8SIA5 (308354120).
* D-Mannose <=> D-Mannose 6-phosphate. ATP + D-Mannose <=> ADP + D-Mannose 6-phosphate (R01326, EC 2.7.1.1). Catalysed by hexokinase: HK3, HK2, HK1, HKDC1.
* Glucosylceramide <=> Lactosylceramide. Glucosylceramide + UDP-alpha-D-galactose <=> Lactosylceramide + UDP (R03354, EC 2.4.1.274). Catalysed by beta-1,4-galactosyltransferase 6: B4GALT6 (308354530); beta-1,4-galactosyltransferase 5: B4GALT5 (308348942).
* Sphingosine <=> Sphingosine 1-phosphate. Sphingosine + ATP <=> Sphingosine 1-phosphate + ADP (R01926, EC 2.7.1.91). Catalysed by sphingosine kinase: SPHK1 (308357249), SPHK2 (308358665).
* Choline <=> Betaine aldehyde. Choline + Acceptor <=> Betaine aldehyde + Reduced acceptor (R01025, EC 1.1.99.1). Catalysed by choline dehydrogenase: CHDH (308344380).
* Lc3Cer <=> Lc4Cer. UDP-D-galactose + Lc3Cer <=> UDP + Lc4Cer (R06006, EC 2.4.1.86). Catalysed by beta-1,3-galactosyltransferase 2: B3GALT2 (308356283).
* Lc3Cer <=> Paragloboside. UDP-D-galactose + Lc3Cer <=> UDP + Paragloboside (R05977, EC 2.4.1.-). Catalysed by beta-1,4-galactosyltransferase 1: B4GALT1; beta-1,4-galactosyltransferase 2: B4GALT2; beta-1,4-galactosyltransferase 3: B4GALT3.
* D-Glucose 1-phosphate <=> D-Glucose 6-phosphate (R08639, EC 5.4.2.2). Catalysed by phosphoglucomutase: PGM1.
* L-Fucose 1-phosphate <=> GDP-L-fucose. GTP + L-Fucose 1-phosphate <=> Diphosphate + GDP-L-fucose (R01951, EC 2.7.7.30). Catalysed by fucose-1-phosphate guanylyltransferase: FPGT (308341473).
* Hexadecanoic acid <=> Palmitoyl-CoA. ATP + Hexadecanoic acid + CoA <=> AMP + Palmitoyl-CoA + Diphosphate (R01280, EC 6.2.1.3). Catalysed by long-chain-fatty-acid---CoA ligase: ACSL4 (308337076), ACSL1 (308339236), ACSL3 (308339689), ACSL6 (308343530), ACSL5 (308354725).
* Ubiquinone + NADH + H+ => Ubiquinol + NAD+. Ubiquinone + NADH + H+ + 4 H+ <=> Ubiquinol + NAD+ + 4 H+ (R11945, EC 7.1.1.2). Catalysed by NADH dehydrogenase (ubiquinone) Fe-S protein 8: NDUFS8 (308351838); NADH dehydrogenase (ubiquinone) flavoprotein 1: NDUFV1 (308351010); NADH dehydrogenase (ubiquinone) flavoprotein 2: NDUFV2 (308354668).
* (Glc)3 (GlcNAc)2 (Man)9 (PP-Dol)1 + Protein asparagine <=> Dolichyl diphosphate + (Glc)3 (GlcNAc)2 (Man)9 (Asn)1. Protein asparagine + G00008 <=> Dolichyl diphosphate + G00009 (R05976, EC 2.4.99.18). Catalysed by dolichyl-diphosphooligosaccharide---protein glycosyltransferase subunit 4: OST4 (308349525), LOC308357924 (308357924); dolichyl-diphosphooligosaccharide---protein glycosyltransferase: STT3B (308343664), STT3A (308351869); dolichyl-diphosphooligosaccharide---protein glycosyltransferase subunit 2 (ribophorin II): RPN2 (308348561); dolichyl-diphosphooligosaccharide---protein glycosyltransferase subunit DDOST/WBP1: DDOST (308342134).
* ADP + Orthophosphate <=> ATP + H2O. ATP + H2O <=> ADP + Orthophosphate (R00086, EC 3.6.1.5). Catalysed by apyrase: ENTPD3 (308342632), ENTPD8 (308352834), ENTPD1 (308354768).
* L-Lysine <=> N6-(L-1,3-Dicarboxypropyl)-L-lysine. N6-(L-1,3-Dicarboxypropyl)-L-lysine + NADP+ + H2O <=> L-Lysine + 2-Oxoglutarate + NADPH + H+ (R00716, EC 1.5.1.8). Catalysed by alpha-aminoadipic semialdehyde synthase: AASS (308352321).
* N6-(L-1,3-Dicarboxypropyl)-L-lysine <=> L-2-Aminoadipate 6-semialdehyde. N6-(L-1,3-Dicarboxypropyl)-L-lysine + NAD+ + H2O <=> L-Glutamate + L-2-Aminoadipate 6-semialdehyde + NADH + H+ (R02313, EC 1.5.1.9). Catalysed by alpha-aminoadipic semialdehyde synthase: AASS.
* 2-Oxoadipate <=> Glutaryl-CoA. 2-Oxoadipate + CoA + NAD+ <=> Glutaryl-CoA + CO2 + NADH + H+ (R01933, EC 1.2.1.-). Catalysed by dihydrolipoyl dehydrogenase: DLD.
* Malonyl-[acyl-carrier protein] + Hexadecanoyl-[acp] <=> 3-Oxostearoyl-[acp]. Hexadecanoyl-[acp] + Malonyl-[acyl-carrier protein] <=> 3-Oxostearoyl-[acp] + Acyl-carrier protein + CO2 (R07762, EC 2.3.1.179). Catalysed by 3-oxoacyl-[acyl-carrier-protein] synthase II: OXSM.
* Tetradecanoyl-[acp] <=> Tetradecanoic acid. Tetradecanoyl-[acp] + H2O <=> Acyl-carrier protein + Tetradecanoic acid (R08159, EC 3.1.2.14). Catalysed by fatty acid synthase, animal type: FASN.
* Hexadecanoyl-[acp] <=> Hexadecanoic acid. Hexadecanoyl-[acp] + H2O <=> Acyl-carrier protein + Hexadecanoic acid (R01706, EC 2.3.1.85). Catalysed by fatty acid synthase, animal type: FASN.
* Hexadecanoic acid <=> Palmitoyl-CoA. Palmitoyl-CoA + H2O <=> CoA + Hexadecanoic acid (R01274, EC 3.1.2.2, 3.1.2.22). Catalysed by palmitoyl-protein thioesterase: PPT1 (308340654), PPT2 (308344258); acyl-coenzyme A thioesterase 7: ACOT7 (308341086).
* Links Retinyl palmitate and Hexadecanoic acid + Retinol. Retinyl palmitate + H2O <=> Retinol + Hexadecanoic acid (R02368, EC 3.1.1.-). Catalysed by patatin-like phospholipase domain-containing protein 4: PNPLA4 (308359883).
* Retinol <=> Retinal. Retinol + NAD+ <=> Retinal + NADH + H+ (R02124, EC 1.1.1.1). Catalysed by alcohol dehydrogenase 6: ADH6 (308339003); alcohol dehydrogenase 4: ADH4 (308339281).
* Retinal <=> beta-Carotene. beta-Carotene + Oxygen <=> 2 Retinal (R00032, EC 1.13.11.63). Catalysed by beta-carotene 15,15'-dioxygenase: BCO1 (308358140).
* Retinal <=> Retinoate. Retinal + NAD+ + H2O <=> Retinoate + NADH + H+ (R02123, EC 1.2.1.36). Catalysed by retinal dehydrogenase: ALDH1A2 (308346083), ALDH1A3 (308346194), ALDH1A1 (308353712).
* Retinoate <=> all-trans-4-Hydroxyretinoic acid. Retinoate + [Reduced NADPH---hemoprotein reductase] + Oxygen <=> all-trans-4-Hydroxyretinoic acid + [Oxidized NADPH---hemoprotein reductase] + H2O (R08392, EC 1.14.14.1, 1.14.14.-). Catalysed by cytochrome P450 family 1 subfamily A1: LOC308346441 (308346441); cytochrome P450 family 1 subfamily A2: LOC308346257; cytochrome P450 family 2 subfamily C: LOC308355220 (308355220); cytochrome P450 family 2 subfamily W1: CYP2W1 (308359397); cytochrome P450 family 26 subfamily B: CYP26B1 (308349640); cytochrome P450 family 26 subfamily C: CYP26C1 (308355094).
* Retinal <=> Retinoate. Retinal + Oxygen + H2O <=> Retinoate + Hydrogen peroxide (R02125, EC 1.2.3.1). Catalysed by aldehyde oxidase: LOC308340042 (308340042), LOC308340044 (308340044), LOC308340373 (308340373).
* Links Retinyl ester and 11-cis-Retinol. Retinyl ester + H2O <=> 11-cis-Retinol + Fatty acid (R08388, EC 3.1.1.64). Catalysed by retinoid isomerohydrolase / lutein isomerase: RPE65 (308342525).
* Pantetheine 4'-phosphate <=> Dephospho-CoA. Dephospho-CoA + H2O <=> Pantetheine 4'-phosphate + AMP (R03036, EC 3.6.1.9). Catalysed by ectonucleotide pyrophosphatase/phosphodiesterase family member 1/3: ENPP3 (308344093), ENPP1 (308344745).
* Acetyl-CoA <=> Malonyl-CoA. Malonyl-CoA <=> Acetyl-CoA + CO2 (R00233, EC 4.1.1.9). Catalysed by malonyl-CoA decarboxylase: MLYCD (308358919).
* Acetoacetyl-CoA <=> Acetoacetate. Succinyl-CoA + Acetoacetate <=> Succinate + Acetoacetyl-CoA (R00410, EC 2.8.3.5). Catalysed by 3-oxoacid CoA-transferase: OXCT1 (308343081).
* Cholesterol <=> Cholesterol sulfate. Cholesterol + Sulfate <=> Cholesterol sulfate + H2O (R08941, EC 3.1.6.2). Catalysed by steryl-sulfatase: STS (308337142).
* Cholesterol <=> Cholesterol sulfate. Cholesterol + 3'-Phosphoadenylyl sulfate <=> Cholesterol sulfate + Adenosine 3',5'-bisphosphate (R08977, EC 2.8.2.2). Catalysed by alcohol sulfotransferase: SULT2B1 (308358293).
* 3alpha,7alpha-Dihydroxy-5beta-cholestane <=> 3alpha,7alpha,12alpha-Trihydroxy-5beta-cholestane. 3alpha,7alpha-Dihydroxy-5beta-cholestane + [Reduced NADPH---hemoprotein reductase] + Oxygen <=> 3alpha,7alpha,12alpha-Trihydroxy-5beta-cholestane + [Oxidized NADPH---hemoprotein reductase] + H2O (R07204, EC 1.14.14.139). Catalysed by sterol 12-alpha-hydroxylase: CYP8B1.
* Carnosine <=> beta-Alanyl-N(pi)-methyl-L-histidine. S-Adenosyl-L-methionine + Carnosine <=> S-Adenosyl-L-homocysteine + beta-Alanyl-N(pi)-methyl-L-histidine (R02144, EC 2.1.1.22). Catalysed by carnosine N-methyltransferase: CARNMT1 (308352899).
* beta-Alanine <=> Carnosine. Carnosine + H2O <=> beta-Alanine + L-Histidine (R01166, EC 3.4.13.20). Catalysed by beta-Ala-His dipeptidase: CNDP1 (308354090).
* beta-Alanine + N(pi)-Methyl-L-histidine <=> beta-Alanyl-N(pi)-methyl-L-histidine. beta-Alanyl-N(pi)-methyl-L-histidine + H2O <=> beta-Alanine + N(pi)-Methyl-L-histidine (R03288, EC 3.4.13.20). Catalysed by beta-Ala-His dipeptidase: CNDP1.
* Propanoyl-CoA <=> 2-Methylacetoacetyl-CoA. Propanoyl-CoA + Acetyl-CoA <=> CoA + 2-Methylacetoacetyl-CoA (R00927, EC 2.3.1.16). Catalysed by acetyl-CoA acyltransferase 2: ACAA2.
* L-Glutamate <=> L-Glutamine. L-Glutamine + H2O <=> L-Glutamate + Ammonia (R00256, EC 6.3.5.5). Catalysed by carbamoyl-phosphate synthase / aspartate carbamoyltransferase / dihydroorotase: CAD.
* 2-Oxoglutarate <=> L-Glutamate. L-Glutamate + NAD+ + H2O <=> 2-Oxoglutarate + Ammonia + NADH + H+ (R00243, EC 1.4.1.3). Catalysed by glutamate dehydrogenase (NAD(P)+): GLUD1.
* Glycine + 2-Oxoglutarate <=> Glyoxylate + L-Glutamate. Glycine + H2O + Oxygen <=> Glyoxylate + Ammonia + Hydrogen peroxide (R00366, EC 1.4.3.3). Catalysed by D-amino-acid oxidase: DAO (308354568).
* Glyoxylate <=> Glycolate. Glycolate + NADP+ <=> Glyoxylate + NADPH + H+ (R00465, EC 1.1.1.79). Catalysed by glyoxylate/hydroxypyruvate reductase: GRHPR.
* (4R)-4-Hydroxy-2-oxoglutarate <=> L-erythro-4-Hydroxyglutamate. L-erythro-4-Hydroxyglutamate + 2-Oxoglutarate <=> (4R)-4-Hydroxy-2-oxoglutarate + L-Glutamate (R05052, EC 2.6.1.1). Catalysed by aspartate aminotransferase, mitochondrial: GOT2.
* L-Serine + Glyoxylate <=> Glycine + Hydroxypyruvate. L-Serine + Pyruvate <=> Hydroxypyruvate + L-Alanine (R00585, EC 2.6.1.51). Catalysed by alanine-glyoxylate transaminase / serine-glyoxylate transaminase / serine-pyruvate transaminase: AGXT.
* Glycine <=> L-Threonine. L-Threonine <=> Glycine + Acetaldehyde (R00751, EC 4.1.2.48). Catalysed by threonine aldolase: LOC308357523 (308357523).
* L-Threonine <=> L-2-Amino-3-oxobutanoic acid. L-Threonine + NAD+ <=> L-2-Amino-3-oxobutanoic acid + NADH + H+ (R01465, EC 1.1.1.103). Catalysed by threonine 3-dehydrogenase: LOC308339214 (308339214).
* Acetate <=> Acetyl adenylate. ATP + Acetate <=> Diphosphate + Acetyl adenylate (R00316, EC 6.2.1.1). Catalysed by acetyl-CoA synthetase: ACSS2, ACSS1.
* Acetyl adenylate <=> Acetyl-CoA. Acetyl adenylate + CoA <=> AMP + Acetyl-CoA (R00236, EC 6.2.1.1). Catalysed by acetyl-CoA synthetase: ACSS2, ACSS1.
* Acetaldehyde <=> Acetate. Acetaldehyde + NAD+ + H2O <=> Acetate + NADH + H+ (R00710, EC 1.2.1.3). Catalysed by aldehyde dehydrogenase family 9 member A1: ALDH9A1.
* Acetyl phosphate <=> Acetate. Acetyl phosphate + H2O <=> Acetate + Orthophosphate (R00317, EC 3.6.1.7). Catalysed by acylphosphatase: ACYP2 (308348511).
* Pyruvate <=> Acetyl-CoA. Pyruvate + CoA + NAD+ <=> Acetyl-CoA + CO2 + NADH + H+ (R00209, EC 1.2.1.104). Catalysed by pyruvate dehydrogenase E1 component subunit beta: PDHB (308347960), LOC308354437 (308354437); dihydrolipoyl dehydrogenase: DLD.
* Pyruvate <=> L-Cysteine. L-Cysteine + H2O <=> Hydrogen sulfide + Pyruvate + Ammonia (R00782, EC 4.4.1.13). Catalysed by kynurenine---oxoglutarate transaminase / cysteine-S-conjugate beta-lyase / glutamine---phenylpyruvate transaminase: KYAT3, KYAT1.
* L-Cystine <=> Thiocysteine. L-Cystine + H2O <=> Pyruvate + Ammonia + Thiocysteine (R02408, EC 4.4.1.13). Catalysed by kynurenine---oxoglutarate transaminase / cysteine-S-conjugate beta-lyase / glutamine---phenylpyruvate transaminase: KYAT3, KYAT1.
* L-Cysteate <=> 3-Sulfopyruvate. L-Cysteate + 2-Oxoglutarate <=> 3-Sulfopyruvate + L-Glutamate (R02433, EC 2.6.1.1). Catalysed by aspartate aminotransferase, mitochondrial: GOT2.
* Mercaptopyruvate <=> L-Cysteine. L-Cysteine + 2-Oxoglutarate <=> Mercaptopyruvate + L-Glutamate (R00895, EC 2.6.1.3). Catalysed by cysteine transaminase: CISD1 (308354775).
* 3-Sulfinylpyruvate <=> 3-Sulfino-L-alanine. 3-Sulfino-L-alanine + 2-Oxoglutarate <=> 3-Sulfinylpyruvate + L-Glutamate (R02619, EC 2.6.1.1). Catalysed by aspartate aminotransferase, mitochondrial: GOT2.
* 3-Sulfino-L-alanine <=> Hypotaurine. 3-Sulfino-L-alanine <=> Hypotaurine + CO2 (R02466, EC 4.1.1.15). Catalysed by glutamate decarboxylase: GAD1, GAD2, LOC308354237.
* Taurine <=> L-Cysteate. L-Cysteate <=> Taurine + CO2 (R01682, EC 4.1.1.15). Catalysed by glutamate decarboxylase: GAD1, GAD2, LOC308354237.
* Mercaptopyruvate <=> L-Cysteine. L-Cysteine + 2-Oxoglutarate <=> Mercaptopyruvate + Glutamate (R00896, EC 2.6.1.1). Catalysed by aspartate aminotransferase, mitochondrial: GOT2.
* Phosphoenolpyruvate <=> Pyruvate. Nucleoside triphosphate + Pyruvate <=> NDP + Phosphoenolpyruvate (R02320, EC 2.7.1.40). Catalysed by pyruvate kinase: PKM; pyruvate kinase isozymes R/L: PKLR.
* 2-Oxoglutarate <=> Succinyl-CoA. 2-Oxoglutarate + CoA + NAD+ <=> Succinyl-CoA + CO2 + NADH + H+ (R08549, EC 1.2.1.105). Catalysed by 2-oxoglutarate dehydrogenase E1 component: OGDH, OGDHL; dihydrolipoyl dehydrogenase: DLD.
* D-Glutamate <=> 5-Oxo-D-proline. D-Glutamate <=> 5-Oxo-D-proline + H2O (R01583, EC 4.2.1.48). Catalysed by D-glutamate cyclase: DGLUCY (308346146).
* 2-Methylpropanoyl-CoA <=> 2-Methylprop-2-enoyl-CoA. 2-Methylpropanoyl-CoA + Acceptor <=> 2-Methylprop-2-enoyl-CoA + Reduced acceptor (R02661, EC 1.3.8.7). Catalysed by acyl-CoA dehydrogenase: ACADM.
* 2-Methylprop-2-enoyl-CoA <=> (S)-3-Hydroxyisobutyryl-CoA. 2-Methylprop-2-enoyl-CoA + H2O <=> (S)-3-Hydroxyisobutyryl-CoA (R04224, EC 4.2.1.17). Catalysed by enoyl-CoA hydratase: ECHS1; enoyl-CoA hydratase / 3-hydroxyacyl-CoA dehydrogenase / 3,2-trans-enoyl-CoA isomerase: EHHADH; enoyl-CoA hydratase / long-chain 3-hydroxyacyl-CoA dehydrogenase: HADHA.
* (S)-3-Hydroxyisobutyryl-CoA <=> (S)-3-Hydroxyisobutyrate. (S)-3-Hydroxyisobutyryl-CoA + H2O <=> CoA + (S)-3-Hydroxyisobutyrate (R05064, EC 3.1.2.4). Catalysed by 3-hydroxyisobutyryl-CoA hydrolase: HIBCH.
* (S)-3-Hydroxyisobutyrate <=> (S)-Methylmalonate semialdehyde. (S)-3-Hydroxyisobutyrate + NAD+ <=> (S)-Methylmalonate semialdehyde + NADH + H+ (R05066, EC 1.1.1.31). Catalysed by 3-hydroxyisobutyrate dehydrogenase: HIBADH (308352278).
